One subsystem of blankName (saracardoso/Metabolic_Models), a genome-scale metabolic model of Homo sapiens: 37 reactions and 46 genes.

reaction | equation | compartment | EC | gene rule | PMID
MAR04239 | 2-oxoadipate + CoA + NAD+ → CO2 + glutaryl-CoA + NADH | mitochondria | 1.2.4.2 | DLD and OGDH and DLST | 10676873
Acyl Coenzyme A Dehydrogenase for Glutaryl Coenzyme A, Forming Trans-Delta-2-Glutaryl Coenzyme A | FAD + glutaryl-CoA → FADH2 + Trans-Delta-2-Glutaryl Coenzyme A | mitochondria | - | - | 16573641, 18348873, 16111821
Acyl Coenzyme A Dehydrogenase for Glutaryl Coenzyme A, Forming 3-Hydroxy-Glutaryl Coenzyme A | H2O + Trans-Delta-2-Glutaryl Coenzyme A → 3-Hydroxy-Glutaryl Coenzyme A | mitochondria | - | - | 16573641, 18348873, 16111821
Formation of 3-Hydroxy-Glutarate | H2O + 3-Hydroxy-Glutaryl Coenzyme A → CoA + H+ + 3-Hydroxy-Glutarate | mitochondria | - | - | 16573641, 18348873, 16111821
Formation of Glutaconyl Coenzyme A | FAD + glutaryl-CoA → FADH2 + Glutaconyl Coenzyme A | mitochondria | - | - | 16573641, 18348873, 16111821, 15922108 Closed in the default model.
Formation of Glutaconic Acid | H2O + Glutaconyl Coenzyme A → CoA + H+ + Glutaconate | mitochondria | - | - | 16573641, 18348873, 16111821, 15922108 Closed in the default model.
MAR04596 | 2-oxoadipate + glutamate → AKG + L-2-aminoadipate | cytosol | 2.6.1.39 | AADAT | 8087205 Closed in the default model.
MAR06979 | AKG + N6,N6,N6-trimethyl-L-lysine + O2 → 3-hydroxy-N6,N6,N6-trimethyl-L-lysine + CO2 + succinate | cytosol | 1.14.11.8 | TMLHE | -
MAR06980 | 3-hydroxy-N6,N6,N6-trimethyl-L-lysine + H+ → 4-trimethylammoniobutanal + glycine | cytosol | 2.1.2.1 | SHMT2 | -
MAR06981 | 4-trimethylammoniobutanal + H2O + NAD+ → gamma-butyrobetaine + 2 H+ + NADH | cytosol | 1.2.1.47 | ALDH9A1 | -
MAR06982 | AKG + gamma-butyrobetaine + O2 → CO2 + L-carnitine + succinate | cytosol | 1.4.11.1 | BBOX1 | - Closed in the default model.
MAR04599 | 2-oxoadipate + H+ + lipoamide → CO2 + S-glutaryldihydrolipoamide | mitochondria | 1.2.4.2 | OGDH or DHTKD1 or OGDHL | 10676873 Closed in the default model.
MAR06415 | CoA + S-glutaryldihydrolipoamide → dihydrolipoamide + glutaryl-CoA | mitochondria | 2.3.1.61 | DLST | 9620315 Closed in the default model.
MAR04740 | 1-piperideine-6-carboxylate + H+ + H2O → 2-aminoadipate 6-semialdehyde | cytosol | 1.14.17.1 | - | 3443096, 3443096, 7759508, 7759508, 9763470, 3443096, 7759508, 3443096, 9763470, 7759508, 3443096, 9763470, 7759508, 9763470, 3443096, 9763470, 7759508, 3443096, 3443096, 9763470, 7759508, 9763470, 7759508, 3443096, 9763470, 7759508, 3443096, 9763470, 7759508, 9763470 Closed in the default model.
MAR04737 | 2-aminoadipate 6-semialdehyde + H2O + NAD+ → 2 H+ + L-2-aminoadipate + NADH | cytosol | 1.2.1.31 | ALDH7A1 | 2160277
MAR08017 | H2O + lysine + O2 → 6-amino-2-oxohexanoate + H+ + H2O2 + NH3 | peroxisome | - | - | -
MAR08018 | 6-amino-2-oxohexanoate → delta1-piperideine-2-carboxylate + H2O | peroxisome | - | - | -
MAR08019 | delta1-piperideine-2-carboxylate + H+ + NADH → L-pipecolate + NAD+ | peroxisome | - | - | -
MAR08021 | L-pipecolate + O2 → 1-piperideine-6-carboxylate + H+ + H2O2 | peroxisome | 1.5.3.1, 1.5.3.7 | PIPOX | - Closed in the default model.
MAR08025 | [protein]-L-lysine + SAM → H+ + histone-N6-methyl-L-lysine + SAH | nucleus | 2.1.1.43 | (KMT2C and KMT2B) or (KMT2C and KMT2D) or KMT2E or SETD1A or SUV39H1 or DOT1L or EZH2 or EZH1 or NSD2 or KMT5B or ASH1L or KMT2A or KMT5C or SETDB2 or SETD1B or SETDB1 or SETD7 or NSD3 or SUV39H2 or NSD1 or SETMAR or EHMT1 or SETD2 or KMT5A or EHMT2 | -
MAR08026 | histone-N6-methyl-L-lysine + SAM → [protein]-N6,N6-dimethyl-L-lysine + H+ + SAH | nucleus | 2.1.1.43 | (KMT2C and KMT2B) or (KMT2C and KMT2D) or KMT2E or SETD1A or SUV39H1 or DOT1L or EZH2 or EZH1 or NSD2 or KMT5B or ASH1L or KMT2A or KMT5C or SETDB2 or SETD1B or SETDB1 or SETD7 or NSD3 or SUV39H2 or NSD1 or SETMAR or EHMT1 or SETD2 or KMT5A or EHMT2 | -
MAR08027 | [protein]-N6,N6-dimethyl-L-lysine + SAM → [protein]-N6,N6,N6-trimethyl-L-lysine + H+ + SAH | nucleus | 2.1.1.43 | (KMT2C and KMT2B) or (KMT2C and KMT2D) or KMT2E or SETD1A or SUV39H1 or DOT1L or EZH2 or EZH1 or NSD2 or KMT5B or ASH1L or KMT2A or KMT5C or SETDB2 or SETD1B or SETDB1 or SETD7 or NSD3 or SUV39H2 or NSD1 or SETMAR or EHMT1 or SETD2 or KMT5A or EHMT2 | -
MAR08029 | [protein]-N6,N6,N6-trimethyl-L-lysine + H2O → H+ + N6,N6,N6-trimethyl-L-lysine + [protein] | endoplasmic reticulum | 3.4.21.89, 3.4.-.- | SPCS1 and SPCS2 and SPCS3 and SEC11A and SEC11C | -
Hydroxylation of 2-Oxoadipate | 2-oxoadipate + H+ + NADH → NAD+ + 2-Hydroxyadipic Acid | cytosol | 1.1.1.172 | - | 21962087 Closed in the default model.
Hydrolysis of Acetyl-Lysine | H2O + Acetyl-L-Lysine → acetate + lysine | cytosol | 3.5.1.17 | - | 21962087 Closed in the default model.
MAR06974 | [protein] + lysine → [protein]-L-lysine + H2O | cytosol | - | - | -
MAR06975 | [protein]-L-lysine + SAM → [protein]-N6-methyl-L-lysine + H+ + SAH | cytosol | 2.1.1.43 | (KMT2C and KMT2B) or (KMT2C and KMT2D) or KMT2E or SETD1A or SUV39H1 or DOT1L or NSD2 or KMT5B or ASH1L or KMT2A or KMT5C or SETDB2 or SETD1B or SETDB1 or SETD7 or NSD3 or SUV39H2 or NSD1 or SETMAR or EHMT1 or SETD2 or KMT5A or SMYD3 or EHMT2 | -
MAR06976 | [protein]-N6-methyl-L-lysine + SAM → [protein]-N6,N6-dimethyl-L-lysine + H+ + SAH | cytosol | 2.1.1.43 | (KMT2C and KMT2B) or (KMT2C and KMT2D) or KMT2E or SETD1A or SUV39H1 or DOT1L or NSD2 or KMT5B or ASH1L or KMT2A or KMT5C or SETDB2 or SETD1B or SETDB1 or SETD7 or NSD3 or SUV39H2 or NSD1 or SETMAR or EHMT1 or SETD2 or KMT5A or SMYD3 or EHMT2 | -
MAR06977 | [protein]-N6,N6-dimethyl-L-lysine + SAM → [protein]-N6,N6,N6-trimethyl-L-lysine + H+ + SAH | cytosol | 2.1.1.43 | (KMT2C and KMT2B) or (KMT2C and KMT2D) or KMT2E or SETD1A or SUV39H1 or DOT1L or NSD2 or KMT5B or ASH1L or KMT2A or KMT5C or SETDB2 or SETD1B or SETDB1 or SETD7 or NSD3 or SUV39H2 or NSD1 or SETMAR or EHMT1 or SETD2 or KMT5A or SMYD3 or EHMT2 | -
MAR06978 | [protein]-N6,N6,N6-trimethyl-L-lysine + H2O → [protein] + H+ + N6,N6,N6-trimethyl-L-lysine | cytosol | 3.4.21.89, 3.4.-.- | SPCS1 and SPCS2 and SPCS3 and SEC11A and SEC11C | -
Formation of Homocitrulline | carbamoyl-phosphate + lysine ⇌ H+ + Pi + Homocitrulline | cytosol | 2.1.3.8 | - | 21962087
Acetylation of Lysine | acetyl-CoA + lysine → CoA + H+ + Acetyl-L-Lysine | mitochondria | - | - | 21962087 Closed in the default model.
MAR04288 | AKG + H+ + lysine + NADPH → H2O + NADP+ + saccharopine | mitochondria | 1.5.1.8 | AASS | - Closed in the default model.
MAR04667 | H2O + NAD+ + saccharopine → 2-aminoadipate 6-semialdehyde + glutamate + H+ + NADH | mitochondria | 1.5.1.9 | AASS or SCCPDH | 235294, 4774398 Closed in the default model.
MAR04739 | 2-aminoadipate 6-semialdehyde + H2O + NAD+ → 2 H+ + L-2-aminoadipate + NADH | mitochondria | 1.2.1.31 | ALDH7A1 | - Closed in the default model.
MAR04597 | 2-oxoadipate + glutamate ⇌ AKG + L-2-aminoadipate | mitochondria | 2.6.1.39 | AADAT | 8087205
MAR04668 | H2O + NADP+ + saccharopine → 2-aminoadipate 6-semialdehyde + glutamate + H+ + NADPH | mitochondria | 1.5.1.10 | AASS | 2117549 Closed in the default model.

Subsystem: Lysine metabolism